Cardiolipin Biosynthesis CL(a-13:0/i-20:0/i-14:0/a-25:0)[rac] (SMP0526823)

Organism: Mus musculus
Category: Metabolite Pathway / Metabolic

Description
Cardiolipin (CL) is an important component of the inner mitochondrial membrane where it constitutes about 20% of the total lipid composition. It is essential for the optimal function of numerous enzymes that are involved in mitochondrial energy metabolism (Wikipedia). Cardiolipin biosynthesis occurs mainly in the mitochondria, but there also exists an alternative synthesis route for CDP-diacylglycerol that takes place in the endoplasmic reticulum. This second route may supplement this pathway. All membrane-localized enzymes are coloured dark green in the image. First, dihydroxyacetone phosphate (or glycerone phosphate) from glycolysis is used by the cytosolic enzyme glycerol-3-phosphate dehydrogenase [NAD(+)] to synthesize sn-glycerol 3-phosphate. Second, the mitochondrial outer membrane enzyme glycerol-3-phosphate acyltransferase esterifies an acyl-group to the sn-1 position of sn-glycerol 3-phosphate to form 1-acyl-sn-glycerol 3-phosphate (lysophosphatidic acid or LPA). Third, the enzyme 1-acyl-sn-glycerol-3-phosphate acyltransferase converts LPA into phosphatidic acid (PA or 1,2-diacyl-sn-glycerol 3-phosphate) by esterifying an acyl-group to the sn-2 position of the glycerol backbone. PA is then transferred to the inner mitochondrial membrane to continue cardiolipin synthesis. Fourth, magnesium-dependent phosphatidate cytidylyltransferase catalyzes the conversion of PA into CDP-diacylglycerol. Fifth, CDP-diacylglycerol--glycerol-3-phosphate 3-phosphatidyltransferase synthesizes phosphatidylglycerophosphate (PGP). Sixth, phosphatidylglycerophosphatase and protein-tyrosine phosphatase dephosphorylates PGP to form phosphatidylglycerol (PG). Last, cardiolipin synthase catalyzes the synthesis of cardiolipin by transferring a phosphatidyl group from a second CDP-diacylglycerol to PG. It requires a divalent metal cation cofactor.

Proteins
Glycerol-3-phosphate dehydrogenase [NAD(+)], cytoplasmic (Gpd1, P13707); Glycerol-3-phosphate dehydrogenase [NAD(+)], cytoplasmic (Gpd1, Q5DTS5); 1-Acyl-sn-glycerol-3-phosphate acyltransferase epsilon (Agpat5, Q9D1E8); 1-acyl-sn-glycerol-3-phosphate acyltransferase epsilon (Agpat5, Q8CGN6); Phosphatidate cytidylyltransferase 2 (Cds2, Q99L43); Phosphatidate cytidylyltransferase 2 (Cds2, Q6NSU1); CDP-diacylglycerol--glycerol-3-phosphate 3-phosphatidyltransferase, mitochondrial (Pgs1, Q8BHF7); CDP-diacylglycerol--glycerol-3-phosphate 3-phosphatidyltransferase, mitochondrial (Pgs1, Q8R4R7); Phosphatidylglycerophosphatase and protein-tyrosine phosphatase 1 (Ptpmt1, Q66GT5); Phosphatidylglycerophosphatase and protein-tyrosine phosphatase 1 (Ptpmt1, Q9D622); Glycerol-3-phosphate acyltransferase; Cardiolipin synthase

Genes in the diagram
Gpam, Crls1

Metabolites
Anteisotridecanoyl-CoA; CDP-DG(a-13:0/i-20:0); CDP-DG(i-14:0/a-25:0); Coenzyme A; Cytidine monophosphate; Cytidine triphosphate; Dihydroxyacetone phosphate; Glycerol 3-phosphate; Hydrogen Ion; Isoeicosanoyl-CoA; LysoPA(a-13:0/0:0); NAD; NADH; PA(a-13:0/i-20:0); PG(16:0/16:0); PGP(a-13:0/i-20:0); Phosphate; Pyrophosphate; Water

Reactions among these elements
1. Dihydroxyacetone phosphate + NADH => Glycerol 3-phosphate + NAD; enzyme: Glycerol-3-phosphate dehydrogenase [NAD(+)], cytoplasmic (Gpd1)
2. Anteisotridecanoyl-CoA + Glycerol 3-phosphate => Coenzyme A + LysoPA(a-13:0/0:0); enzyme: Glycerol-3-phosphate acyltransferase
3. LysoPA(a-13:0/0:0) + Isoeicosanoyl-CoA => PA(a-13:0/i-20:0) + Coenzyme A; enzyme: 1-Acyl-sn-glycerol-3-phosphate acyltransferase epsilon
4. Cytidine triphosphate + PA(a-13:0/i-20:0) => Pyrophosphate + CDP-DG(a-13:0/i-20:0); enzyme: Phosphatidate cytidylyltransferase 2
5. CDP-DG(a-13:0/i-20:0) + Glycerol 3-phosphate => PGP(a-13:0/i-20:0) + Cytidine monophosphate; enzyme: CDP-diacylglycerol--glycerol-3-phosphate 3-phosphatidyltransferase, mitochondrial

References
PMID 3027100, PMID 3755721, PMID 3015943, PMID 1721057, PMID 16682971, PMID 16141072